Selenocompound metabolism in Mycoplasma hyorhinis GDL-1
Subsystem of Path2Models BMID000000141992, a genome-scale metabolic model of Mycoplasma hyorhinis GDL-1. It holds 5 reactions and 3 genes.
The model assigns no subsystems; reactions are grouped by the KEGG pathway of their KEGG reaction, so a group may be only a fragment of its pathway. Arrows are two-way because the pipeline did not curate directions.

1. Hydrogen selenide:NADP+ oxidoreductase (MNXR15372_i), EC 1.8.1.2, 1.8.1.9
   2 H(+) + 3 H2O + 3 NADP(+) + hydrogen selenide ⇌ 5 H(+) + selenous acid + 3 NADPH  (intracellular)
   Genes: MYM_0463

2. Selenomethionine:tRNAMet ligase (AMP-forming) (MNXR59708_i), EC 6.1.1.10
   diphosphate(3-) + AMP + Sem-tRNA(Met) ⇌ L-selenomethionine + ATP + tRNA(Met)  (intracellular)
   Genes: MYM_0247

3. L-selenocysteine selenide-lyase (L-alanine-forming) (MNXR57189_i), EC 4.4.1.16
   H(+) + L-alanine zwitterion + an oxidized electron acceptor + hydrogen selenide ⇌ AH2 + L-selenocysteine zwitterion  (intracellular)
   Genes: MYM_0276

4. Se-methyl-L-selenocysteine methaneselenol-lyase (deaminating; pyruvate-forming) (MNXR61123_i), EC 4.4.1.16
   H2O + Se-methyl-L-selenocysteine zwitterion ⇌ NH4(+) + pyruvate + methylselenol  (intracellular)
   Genes: MYM_0276

5. methaneselenol:NADP+ oxidoreductase (MNXR61128_i), EC 1.8.1.9
   2 H2O + 2 NADP(+) + methylselenol ⇌ 2 H(+) + Methylselenic acid + 2 NADPH  (intracellular)
   Genes: MYM_0463

Genes: MYM_0463, MYM_0247, MYM_0276